Novobiocin biosynthesis - Archaeoglobus fulgidus DSM 4304
KEGG pathway afu00401
Organism: Archaeoglobus fulgidus DSM 4304 (Prokaryotes > Archaea > Methanobacteriota > Archaeoglobus)
Projected from a reference pathway through KEGG orthologs, so not all of it need apply to this organism.
Class: Metabolism > Biosynthesis of other secondary metabolites

## Reactions
  L-Tyrosine <=> 3-(4-Hydroxyphenyl)pyruvate. L-Tyrosine + 2-Oxoglutarate <=> 3-(4-Hydroxyphenyl)pyruvate + L-Glutamate (R00734, EC 2.6.1.1, 2.6.1.9). Catalysed by aspartate aminotransferase: AF_2129, AF_2366; histidinol-phosphate aminotransferase: AF_2002, AF_2024.
